De Novo Triacylglycerol Biosynthesis TG(i-20:0/i-14:0/13:0) (SMP0040419, PW041323)

Organism: Homo sapiens
Category: Metabolic

Reactions:
1. NADH + Dihydroxyacetone phosphate + Hydrogen Ion => NAD + Glycerol 3-phosphate; enzyme: Glycerol-3-phosphate dehydrogenase [NAD(+)], cytoplasmic (GPD1)
2. Isoeicosanoyl-CoA + Glycerol 3-phosphate => Coenzyme A + LPA(i-20:0/0:0); enzyme: Glycerol-3-phosphate acyltransferase 1, mitochondrial (GPAM)
3. LPA(i-20:0/0:0) + Isotetradecanoyl-CoA => Coenzyme A + PA(i-20:0/i-14:0); enzyme: 1-acyl-sn-glycerol-3-phosphate acyltransferase alpha (AGPAT1)
4. Water + PA(i-20:0/i-14:0) => Phosphate + DG(i-20:0/i-14:0/0:0); enzyme: Phosphatidate phosphatase LPIN1 (LPIN1)
5. Tridecanoyl-CoA + DG(i-20:0/i-14:0/0:0) => Coenzyme A + TG(i-20:0/i-14:0/13:0); enzyme: Diacylglycerol O-acyltransferase 1 (DGAT1)

Linked pathways:
Glycolysis via Dihydroxyacetone phosphate

Proteins:
Glycerol-3-phosphate acyltransferase 1, mitochondrial (GPAM, Q9HCL2); Glycerol-3-phosphate dehydrogenase [NAD(+)], cytoplasmic (GPD1, P21695); 1-acyl-sn-glycerol-3-phosphate acyltransferase alpha (AGPAT1, Q99943); Diacylglycerol O-acyltransferase 1 (DGAT1, O75907); Phosphatidate phosphatase LPIN1 (LPIN1, Q14693)

Metabolites:
Coenzyme A; DG(i-20:0/i-14:0/0:0); Dihydroxyacetone phosphate; Glycerol 3-phosphate; Hydrogen Ion; Isoeicosanoyl-CoA; Isotetradecanoyl-CoA; LPA(i-20:0/0:0); NAD; NADH; PA(i-20:0/i-14:0); Phosphate; TG(i-20:0/i-14:0/13:0); Tridecanoyl-CoA; Water

Summary:
A triglyceride (TG, triacylglycerol, TAG, or triacylglyceride) is an ester derived from glycerol and three fatty acids. Triglycerides are the main constituents of body fat in humans and other animals, as well as vegetable fat. They are also present in the blood to enable the bidirectional transference of adipose fat and blood glucose from the liver, and are a major component of human skin oils. (Wikipedia) De novo biosynthesis of triglycerides is also known as the phosphatidic acid pathway, and it is mainly associated with the liver and adipose tissue. All membrane-localized enzymes are coloured dark green in the image. First, dihydroxyacetone phosphate (or glycerone phosphate) from glycolysis is used by the cytosolic enzyme glycerol-3-phosphate dehydrogenase [NAD(+)] to synthesize sn-glycerol 3-phosphate. Second, the mitochondrial outer membrane enzyme glycerol-3-phosphate acyltransferase esterifies an acyl-group to the sn-1 position of sn-glycerol 3-phosphate to form 1-acyl-sn-glycerol 3-phosphate (lysophosphatidic acid or LPA). The next three steps are localized to the endoplasmic reticulum membrane. The enzyme 1-acyl-sn-glycerol-3-phosphate acyltransferase converts LPA into phosphatidic acid (1,2-diacyl-sn-glycerol 3-phosphate) by esterifying an acyl-group to the sn-2 position of the glycerol backbone. Next, magnesium-dependent phosphatidate phosphatase catalyzes the conversion of phosphatidic acid into diacylglycerol. Last, the enzyme diacylglycerol O-acyltransferase synthesizes triacylglycerol from diacylglycerol and a fatty acyl-CoA.

References:
PMID 18238778, PMID 21873652, PMID 16214399, PMID 8944226, PMID 24549054, PMID 7772607, PMID 14702039, PMID 17974005